A KEGG organism pathway
Organism: Bdellovibrio sp. KM01 (Prokaryotes > Bacteria > Bdellovibrionota > Bdellovibrio)
The steps and any description are KEGG's general ones. This genome's genes are matched to them by orthology.

Reactions:
Homogentisate => 4-Maleylacetoacetate. Homogentisate + Oxygen <=> 4-Maleylacetoacetate (R02519, EC 1.13.11.5). Catalysed by homogentisate 1,2-dioxygenase: HW988_01440.
4-Maleylacetoacetate <=> 4-Fumarylacetoacetate (R03181, EC 5.2.1.2). Catalysed by maleylacetoacetate isomerase: maiA (HW988_01385).
4-Fumarylacetoacetate => Fumarate + Acetoacetate. Acetoacetate + Fumarate <=> 4-Fumarylacetoacetate + H2O (R01364, EC 3.7.1.2). Catalysed by fumarylacetoacetate (FAA) hydrolase: HW988_01400.

This pathway is Styrene degradation - Bdellovibrio sp. KM01.
KEGG pathway bdk00643
Class: Metabolism > Xenobiotics biodegradation and metabolism
